Arginine and proline metabolism in Sediminibacterium salmoneum NBRC 103935
Subsystem of EMBL GEMs Sediminibacterium salmoneum NBRC 103935, a genome-scale metabolic model of Sediminibacterium salmoneum NBRC 103935. It holds 17 reactions and 17 genes.
The model file names no subsystems; reactions are grouped by the subsystem or pathway that their identifiers have in BiGG, VMH, KEGG or MetaCyc, so a group may be only a fragment of its pathway.

reaction | equation | compartment | EC | gene rule | PMID
ACGK: Acetylglutamate kinase | N-Acetyl-L-glutamate + ATP → N-Acetyl-L-glutamyl 5-phosphate + ADP | cytosol | 2.7.2.8 | WP_026764884.1 | -
AGPR: N-acetyl-g-glutamyl-phosphate reductase | N-Acetyl-L-glutamate 5-semialdehyde + Nicotinamide adenine dinucleotide phosphate + Phosphate ⇌ N-Acetyl-L-glutamyl 5-phosphate + H+ + Nicotinamide adenine dinucleotide phosphate - reduced | cytosol | 1.2.1.38 | WP_026764881.1 | -
ACOTA: Acetylornithine transaminase | N2-Acetyl-L-ornithine + 2-Oxoglutarate ⇌ N-Acetyl-L-glutamate 5-semialdehyde + L-Glutamate | cytosol | 2.6.1.11 | WP_026764239.1 or WP_026764882.1 | -
CBPS: Carbamoyl-phosphate synthase (glutamine-hydrolysing) | 2 ATP + L-Glutamine + H2O + Bicarbonate → 2 ADP + Carbamoyl phosphate + L-Glutamate + 2 H+ + Phosphate | cytosol | 6.3.5.5 | WP_026763366.1 or WP_084799907.1 or (WP_026763366.1 and WP_084799900.1) or (WP_026763366.1 and WP_084799907.1) | -
OCBT: Ornithine carbamoyltransferase | Carbamoyl phosphate + Ornithine ⇌ L-Citrulline + H+ + Phosphate | cytosol | 2.1.3.3 | WP_026764883.1 | -
ARGSS: Argininosuccinate synthase | L-Aspartate + ATP + L-Citrulline → AMP + N(omega)-(L-Arginino)succinate + H+ + Diphosphate | cytosol | 6.3.4.5 | WP_026764880.1 | -
ARGSL: Argininosuccinate lyase | N(omega)-(L-Arginino)succinate ⇌ L-Arginine + Fumarate | cytosol | 4.3.2.1 | WP_026764886.1 | -
ARGDC: Arginine decarboxylase | L-Arginine + H+ → Agmatine + CO2 | cytosol | 4.1.1.19 | WP_026763448.1 | -
AGMT: Agmatinase | Agmatine + H2O → Putrescine + Urea | cytosol | 3.5.3.11 | WP_026763755.1 | -
PTRCTA: Putrescine Transaminase | 2-Oxoglutarate + Putrescine → 4-Aminobutanal + L-Glutamate | cytosol | 2.6.1.82 | WP_026764239.1 | -
ABUTD: Aminobutyraldehyde dehydrogenase | 4-Aminobutanal + H2O + Nicotinamide adenine dinucleotide → 4-Aminobutanoate + 2 H+ + Nicotinamide adenine dinucleotide - reduced | cytosol | 1.2.1.3 | WP_026764730.1 | -
ABTA: 4-aminobutyrate transaminase | 4-Aminobutanoate + 2-Oxoglutarate → L-Glutamate + Succinic semialdehyde | cytosol | 2.6.1.19 | WP_037351832.1 | -
SSALy: Succinate-semialdehyde dehydrogenase (NADP) | H2O + Nicotinamide adenine dinucleotide phosphate + Succinic semialdehyde → 2 H+ + Nicotinamide adenine dinucleotide phosphate - reduced + Succinate | cytosol | 1.2.1.79 | WP_051417327.1 | -
ORNTA: Ornithine transaminase | 2-Oxoglutarate + Ornithine → L-Glutamate + L-Glutamate 5-semialdehyde | cytosol | 2.6.1.13 | WP_026764239.1 | -
G5SADs: L-glutamate 5-semialdehyde dehydratase (spontaneous) | L-Glutamate 5-semialdehyde → 1-Pyrroline-5-carboxylate + H+ + H2O | cytosol | - | none (spontaneous) | -
P5CD: 1-pyrroline-5-carboxylate dehydrogenase | 1-Pyrroline-5-carboxylate + 2 H2O + Nicotinamide adenine dinucleotide → L-Glutamate + H+ + Nicotinamide adenine dinucleotide - reduced | cytosol | 1.5.1.12 | WP_026763608.1 or WP_051417318.1 | -
PROD2: Proline dehydrogenase | Flavin adenine dinucleotide oxidized + L-Proline → 1-Pyrroline-5-carboxylate + Flavin adenine dinucleotide reduced + H+ | cytosol | 1.5.99.8 | WP_051417318.1 | -

Genes: WP_037351832.1, WP_026764730.1, WP_026764884.1, WP_026764239.1, WP_026764882.1, WP_026763755.1, WP_026764881.1, WP_026763448.1, WP_026764886.1, WP_026764880.1, WP_026763366.1, WP_084799907.1, WP_084799900.1, WP_026764883.1, WP_026763608.1, WP_051417318.1, WP_051417327.1